# Cardiolipin Biosynthesis CL(11:0/i-19:0/23:0/23:0) (SMP0615536)

Organism: Rattus norvegicus
Category: Metabolite Pathway / Metabolic
Propagated by homology from SMP0188734

## Description
Cardiolipin (CL) is an important component of the inner mitochondrial membrane where it constitutes about 20% of the total lipid composition. It is essential for the optimal function of numerous enzymes that are involved in mitochondrial energy metabolism (Wikipedia). Cardiolipin biosynthesis occurs mainly in the mitochondria, but there also exists an alternative synthesis route for CDP-diacylglycerol that takes place in the endoplasmic reticulum. This second route may supplement this pathway. All membrane-localized enzymes are coloured dark green in the image. First, dihydroxyacetone phosphate (or glycerone phosphate) from glycolysis is used by the cytosolic enzyme glycerol-3-phosphate dehydrogenase [NAD(+)] to synthesize sn-glycerol 3-phosphate. Second, the mitochondrial outer membrane enzyme glycerol-3-phosphate acyltransferase esterifies an acyl-group to the sn-1 position of sn-glycerol 3-phosphate to form 1-acyl-sn-glycerol 3-phosphate (lysophosphatidic acid or LPA). Third, the enzyme 1-acyl-sn-glycerol-3-phosphate acyltransferase converts LPA into phosphatidic acid (PA or 1,2-diacyl-sn-glycerol 3-phosphate) by esterifying an acyl-group to the sn-2 position of the glycerol backbone. PA is then transferred to the inner mitochondrial membrane to continue cardiolipin synthesis. Fourth, magnesium-dependent phosphatidate cytidylyltransferase catalyzes the conversion of PA into CDP-diacylglycerol. Fifth, CDP-diacylglycerol--glycerol-3-phosphate 3-phosphatidyltransferase synthesizes phosphatidylglycerophosphate (PGP). Sixth, phosphatidylglycerophosphatase and protein-tyrosine phosphatase dephosphorylates PGP to form phosphatidylglycerol (PG). Last, cardiolipin synthase catalyzes the synthesis of cardiolipin by transferring a phosphatidyl group from a second CDP-diacylglycerol to PG. It requires a divalent metal cation cofactor.

## References
PMID 15057822, PMID 22673903, PMID 15489334, PMID 15632090